# Cardiolipin Biosynthesis CL(12:0/12:0/15:1(11Z)/25:0) (PW005937)

Organism: Saccharomyces cerevisiae S288C
Source: YMDB

## Proteins
Probable 1-acyl-sn-glycerol-3-phosphate acyltransferase (SLC1, YDL052C, P33333); Glycerol-3-phosphate O-acyltransferase 1 (GPT1, YBL011W, P32784); Glycerol-3-phosphate O-acyltransferase 2 (GPT2, YKR067W, P36148); Lysophospholipid acyltransferase (ALE1, YOR175C, Q08548); CDP-diacylglycerol--glycerol-3-phosphate 3-phosphatidyltransferase (PGS1, YCL004W, P25578); Phosphatidate cytidylyltransferase (CDS1, YBR029C, P38221); Cardiolipin synthase (CRD1, YDL142C, Q07560); Lipase 5 (TGL5, YOR081C, Q12043); Lipase 4 (TGL4, YKR089C, P36165); Phosphatidylglycerophosphatase GEP4, mitochondrial (GEP4, YHR100C, P38812); Taz1p (N1NWI7); Cld1p (N1P9W4); Mitochondrial distribution and morphology protein 35 (MDM35, YKL053C-A, O60200); Mitochondrial distribution and morphology protein 10 (MDM10, YAL010C, P18409); Maintenance of mitochondrial morphology protein 1 (MMM1, YLL006W, P41800); Mitochondrial distribution and morphology protein 34 (MDM34, YGL219C, P53083); Phosphatidate cytidylyltransferase, mitochondrial (TAM41, YGR046W, P53230); Protein UPS1, mitochondrial (UPS1, YLR193C, Q05776); Lysophosphatidic acid:oleoyl-CoA acyltransferase 1 (LOA1, YPR139C, Q06508); Mitochondrial distribution and morphology protein 12 (MDM12, YOL009C, Q92328)

## Metabolites
Coenzyme A; Glycerol 3-phosphate; Pyrophosphate; LPA(16:0/0:0); Cytidine triphosphate; Palmityl-CoA; Dihydroxyacetone phosphate; Cytidine monophosphate; NADPH; NADP; hexadec-2-enoyl-CoA; palmitoyl-CoA; hydron; water; phosphate; PA(16:0/16:1(9Z)); CL(12:0/12:0/15:1(11Z)/25:0); 1-MLCL(0:0/16:0/16:0/16:0); 2-MLCL(16:0/16:0/16:0/0:0); CDP-DG(12:0/12:0); CDP-DG(15:1(11Z)/25:0); PA(12:0/12:0); PG(12:0/12:0); Glycerone phosphate; PGP(12:0/12:0)

## Reactions of these enzymes among the pathway's metabolites
1. PA(12:0/12:0) + Hydrogen Ion + Cytidine triphosphate => Pyrophosphate + CDP-DG(12:0/12:0); enzyme: Phosphatidate cytidylyltransferase (CDS1), Phosphatidate cytidylyltransferase, mitochondrial (TAM41)
2. CDP-DG(12:0/12:0) + Glycerol 3-phosphate => PGP(12:0/12:0) + Hydrogen Ion + Cytidine monophosphate; enzyme: CDP-diacylglycerol--glycerol-3-phosphate 3-phosphatidyltransferase (PGS1)
3. PGP(12:0/12:0) + Water => Phosphate + PG(12:0/12:0); enzyme: Phosphatidylglycerophosphatase GEP4, mitochondrial (GEP4)
4. PG(12:0/12:0) + CDP-DG(15:1(11Z)/25:0) => Cytidine monophosphate + Hydrogen Ion + CL(12:0/12:0/15:1(11Z)/25:0); enzyme: Cardiolipin synthase (CRD1)
5. CL(12:0/12:0/15:1(11Z)/25:0) => 1-MLCL(0:0/16:0/16:0/16:0); enzyme: Cld1p (N1P9W4)
6. 2-MLCL(16:0/16:0/16:0/0:0) => CL(12:0/12:0/15:1(11Z)/25:0); enzyme: Taz1p (N1NWI7)